One subsystem of GCF_964249795.1 (pascalaldo/bigg_models_data), a genome-scale metabolic model of an organism or community that the file does not name: 82 reactions and 79 genes.
The model file names no subsystems; reactions are grouped by the subsystem or pathway that their identifiers have in BiGG, VMH, KEGG or MetaCyc, so a group may be only a fragment of its pathway.

1. 4-amino-4-deoxychorismate synthase, EC 2.6.1.85
   Chorismate + L-Glutamine → 4-amino-4-deoxychorismate + L-Glutamate  (cytosol)
   Genes: CLOINNGCF_964249795_06455

2. 4-aminobenzoate synthase, EC 4.1.3.38
   4-amino-4-deoxychorismate → 4-Aminobenzoate + H+ + Pyruvate  (cytosol)
   Genes: CLOINNGCF_964249795_17040

3. 1-deoxy-D-xylulose 5-phosphate synthase, EC 2.2.1.7
   Glyceraldehyde 3-phosphate + H+ + Pyruvate → CO2 + 1-deoxy-D-xylulose 5-phosphate  (cytosol)
   Genes: CLOINNGCF_964249795_03380

4. 1-deoxy-D-xylulose reductoisomerase, EC 1.1.1.267
   1-deoxy-D-xylulose 5-phosphate + H+ + NADPH → 2-C-methyl-D-erythritol 4-phosphate + NADP+  (cytosol)
   Genes: CLOINNGCF_964249795_02920

5. 2-C-methyl-D-erythritol 4-phosphate cytidylyltransferase, EC 2.7.7.60
   2-C-methyl-D-erythritol 4-phosphate + CTP + H+ → 4-(cytidine 5'-diphospho)-2-C-methyl-D-erythritol + Diphosphate  (cytosol)
   Genes: CLOINNGCF_964249795_15935

6. 4-(cytidine 5'-diphospho)-2-C-methyl-D-erythritol kinase, EC 2.7.1.148
   4-(cytidine 5'-diphospho)-2-C-methyl-D-erythritol + ATP → 2-phospho-4-(cytidine 5'-diphospho)-2-C-methyl-D-erythritol + ADP + H+  (cytosol)
   Genes: CLOINNGCF_964249795_10605

7. 2-C-methyl-D-erythritol 2,4-cyclodiphosphate synthase, EC 4.6.1.12
   2-phospho-4-(cytidine 5'-diphospho)-2-C-methyl-D-erythritol → 2-C-methyl-D-erythritol 2,4-cyclodiphosphate + CMP  (cytosol)
   Genes: CLOINNGCF_964249795_13795

8. 2C-methyl-D-erythritol 2,4 cyclodiphosphate dehydratase
   2-C-methyl-D-erythritol 2,4-cyclodiphosphate + NADH → 1-hydroxy-2-methyl-2-(E)-butenyl 4-diphosphate + H2O + NAD+  (cytosol)
   Genes: CLOINNGCF_964249795_03605

9. 1-hydroxy-2-methyl-2-(E)-butenyl 4-diphosphate reductase (dmpp), EC 1.17.1.2
   1-hydroxy-2-methyl-2-(E)-butenyl 4-diphosphate + H+ + NADH → Dimethylallyl diphosphate + H2O + NAD+  (cytosol)
   Genes: CLOINNGCF_964249795_03000 or CLOINNGCF_964249795_03625

10. Dimethylallyltranstransferase, EC 2.5.1.1
   Dimethylallyl diphosphate + Isopentenyl diphosphate → Geranyl diphosphate + Diphosphate  (cytosol)
   Genes: CLOINNGCF_964249795_03375

11. Geranyltranstransferase, EC 2.5.1.10
   Geranyl diphosphate + Isopentenyl diphosphate → Farnesyl diphosphate + Diphosphate  (cytosol)
   Genes: CLOINNGCF_964249795_03375

12. Octaprenyl pyrophosphate synthase, EC 2.5.1.90
   Farnesyl diphosphate + 5 Isopentenyl diphosphate → All-trans-Octaprenyl diphosphate + 5 Diphosphate  (cytosol)

13. 1,4-dihydroxy-2-naphthoate octaprenyltransferase
   1,4-Dihydroxy-2-naphthoate + All-trans-Octaprenyl diphosphate → 2-Demethylmenaquinone 8 + CO2 + H+ + Diphosphate  (cytosol)

14. Undecaprenyl diphosphate synthase, EC 2.5.1.31
   Farnesyl diphosphate + 8 Isopentenyl diphosphate + H+ → 8 Diphosphate + Undecaprenyl diphosphate  (cytosol)
   Genes: CLOINNGCF_964249795_02910

15. Isopentenyl-diphosphate D-isomerase, EC 5.3.3.2
   Isopentenyl diphosphate ⇌ Dimethylallyl diphosphate  (cytosol)
   Genes: CLOINNGCF_964249795_03630

16. 1-hydroxy-2-methyl-2-(E)-butenyl 4-diphosphate reductase (ipdp), EC 1.17.1.2
   1-hydroxy-2-methyl-2-(E)-butenyl 4-diphosphate + H+ + NADH → H2O + Isopentenyl diphosphate + NAD+  (cytosol)
   Genes: CLOINNGCF_964249795_03000 or CLOINNGCF_964249795_03625

17. Thiazole phosphate synthesis
   ATP + L-Cysteine + 1-deoxy-D-xylulose 5-phosphate + L-Tyrosine → 4-Hydroxy-benzyl alcohol + 4-Methyl-5-(2-phosphoethyl)-thiazole + L-Alanine + AMP + CO2 + H2O + H+ + Diphosphate  (cytosol)
   Genes: CLOINNGCF_964249795_01310 or CLOINNGCF_964249795_02740 or CLOINNGCF_964249795_11245 or CLOINNGCF_964249795_11380

18. Thiamine-phosphate diphosphorylase, EC 2.5.1.3
   2-Methyl-4-amino-5-hydroxymethylpyrimidine diphosphate + 4-Methyl-5-(2-phosphoethyl)-thiazole + H+ → Diphosphate + Thiamin monophosphate  (cytosol)
   Genes: CLOINNGCF_964249795_10965

19. Dihydrofolate synthase, EC 6.3.2.12, 6.3.2.17
   ATP + Dihydropteroate + L-Glutamate → ADP + 7,8-Dihydrofolate + H+ + Phosphate  (cytosol)
   Genes: CLOINNGCF_964249795_05210

20. Dihydrofolate reductase, EC 1.5.1.3
   7,8-Dihydrofolate + H+ + NADPH ⇌ NADP+ + 5,6,7,8-Tetrahydrofolate  (cytosol)
   Genes: CLOINNGCF_964249795_03105 or CLOINNGCF_964249795_06075 or CLOINNGCF_964249795_13570

21. Glutamyl-tRNA synthetase, EC 6.1.1.17, 6.1.1.24
   ATP + L-Glutamate + TRNA (Glu) → AMP + L-Glutamyl-tRNA(Glu) + Diphosphate  (cytosol)
   Genes: CLOINNGCF_964249795_09145

22. Glutamyl-tRNA reductase, EC 1.2.1.70
   L-Glutamyl-tRNA(Glu) + H+ + NADPH → L-Glutamate 1-semialdehyde + NADP+ + TRNA (Glu)  (cytosol)
   Genes: CLOINNGCF_964249795_02430

23. Glutamate-1-semialdehyde aminotransferase, EC 5.4.3.8
   L-Glutamate 1-semialdehyde ⇌ 5-Amino-4-oxopentanoate  (cytosol)
   Genes: CLOINNGCF_964249795_02450

24. Porphobilinogen synthase, EC 4.2.1.24
   2 5-Amino-4-oxopentanoate → 2 H2O + H+ + Porphobilinogen  (cytosol)
   Genes: CLOINNGCF_964249795_02445

25. O-Phospho-4-hydroxy-L-threonine:2-oxoglutarate aminotransferase, EC 2.6.1.52
   L-Glutamate + 2-Oxo-3-hydroxy-4-phosphobutanoate ⇌ 2-Oxoglutarate + O-Phospho-4-hydroxy-L-threonine  (cytosol)
   Genes: CLOINNGCF_964249795_08990

26. 4-Hydroxy-L-threonine synthase, EC 4.2.3.1
   H2O + O-Phospho-4-hydroxy-L-threonine → 4-Hydroxy-L-threonine + Phosphate  (cytosol)
   Genes: CLOINNGCF_964249795_05440

27. 4-Hydroxy-L-threonine kinase, EC 2.7.1
   4-Hydroxy-L-threonine + ATP → ADP + H+ + O-Phospho-4-hydroxy-L-threonine  (cytosol)

28. S-adenosylmethione:2-demthylmenaquinole methyltransferase (menaquinone 8), EC 2.1.1.163
   2-Demethylmenaquinol 8 + S-Adenosyl-L-methionine → S-Adenosyl-L-homocysteine + H+ + Menaquinol 8  (cytosol)
   Genes: CLOINNGCF_964249795_01330

29. L-aspartate oxidase, EC 1.5.99
   L-Aspartate + Fumarate → H+ + Iminoaspartate + Succinate  (cytosol)
   Genes: CLOINNGCF_964249795_03755

30. Quinolinate synthase, EC 2.5.1.72
   Dihydroxyacetone phosphate + Iminoaspartate → 2 H2O + Phosphate + Quinolinate  (cytosol)
   Genes: CLOINNGCF_964249795_03750

31. Nicotinate-nucleotide diphosphorylase (carboxylating), EC 2.4.2.19
   2 H+ + 5-Phospho-alpha-D-ribose 1-diphosphate + Quinolinate → CO2 + Nicotinate D-ribonucleotide + Diphosphate  (cytosol)
   Genes: CLOINNGCF_964249795_03760

32. 3,4-Dihydroxy-2-butanone-4-phosphate synthase, EC 4.1.99.12
   D-Ribulose 5-phosphate → 3,4-dihydroxy-2-butanone 4-phosphate + Formate  (cytosol)
   Genes: CLOINNGCF_964249795_00050

33. Riboflavin synthase, EC 2.5.1.78, 2.5.1.9
   4-(1-D-Ribitylamino)-5-aminouracil + 3,4-dihydroxy-2-butanone 4-phosphate → 6,7-Dimethyl-8-(1-D-ribityl)lumazine + 2 H2O + Phosphate  (cytosol)
   Genes: CLOINNGCF_964249795_00045 or CLOINNGCF_964249795_00055

34. Riboflavin synthase, EC 2.5.1.9
   2 6,7-Dimethyl-8-(1-D-ribityl)lumazine → 4-(1-D-Ribitylamino)-5-aminouracil + Riboflavin C17H20N4O6  (cytosol)
   Genes: CLOINNGCF_964249795_00055

35. Riboflavin kinase, EC 2.7.1.26
   ATP + Riboflavin C17H20N4O6 → ADP + FMN C17H19N4O9P + H+  (cytosol)
   Genes: CLOINNGCF_964249795_03335

36. FMN adenylyltransferase, EC 2.7.7.2
   ATP + FMN C17H19N4O9P + H+ → FAD + Diphosphate  (cytosol)
   Genes: CLOINNGCF_964249795_03335

37. FMN reductase, EC 1.5.1.-, 1.5.1.38, 1.5.1.39
   FMN C17H19N4O9P + H+ + NADPH → Reduced FMN + NADP+  (cytosol)
   Genes: CLOINNGCF_964249795_13225 or CLOINNGCF_964249795_21075

38. 2-dehydropantoate 2-reductase, EC 1.1.1.169
   2-Dehydropantoate + H+ + NADPH → NADP+ + (R)-Pantoate  (cytosol)
   Genes: CLOINNGCF_964249795_07770 or CLOINNGCF_964249795_16870

39. Pantothenate synthase, EC 6.3.2.1
   Beta-Alanine + ATP + (R)-Pantoate → AMP + H+ + (R)-Pantothenate + Diphosphate  (cytosol)

40. Pantothenate kinase, EC 2.7.1.33
   ATP + (R)-Pantothenate → D-4'-Phosphopantothenate + ADP + H+  (cytosol)
   Genes: CLOINNGCF_964249795_08390 or CLOINNGCF_964249795_13865

41. Phosphopantothenate-cysteine ligase, EC 6.3.2.5
   D-4'-Phosphopantothenate + CTP + L-Cysteine → N-((R)-4-Phosphopantothenoyl)-L-cysteine + CMP + H+ + Diphosphate  (cytosol)
   Genes: CLOINNGCF_964249795_08385

42. Phosphopantothenoylcysteine decarboxylase, EC 4.1.1.36
   N-((R)-4-Phosphopantothenoyl)-L-cysteine + H+ → CO2 + Pantetheine 4'-phosphate  (cytosol)
   Genes: CLOINNGCF_964249795_08385

43. Pantetheine-phosphate adenylyltransferase, EC 2.7.7.3
   ATP + H+ + Pantetheine 4'-phosphate → Dephospho-CoA + Diphosphate  (cytosol)
   Genes: CLOINNGCF_964249795_02335

44. Dephospho-CoA kinase, EC 2.7.1.24
   ATP + Dephospho-CoA → ADP + CoA + H+  (cytosol)
   Genes: CLOINNGCF_964249795_16555

45. Erythrose 4-phosphate dehydrogenase, EC 1.2.1.72
   D-Erythrose 4-phosphate + H2O + NAD+ ⇌ 4-Phospho-D-erythronate + 2 H+ + NADH  (cytosol)

46. Erythronate 4-phosphate (4per) dehydrogenase, EC 1.1.1.290
   4-Phospho-D-erythronate + NAD+ ⇌ H+ + NADH + 2-Oxo-3-hydroxy-4-phosphobutanoate  (cytosol)
   Genes: CLOINNGCF_964249795_16375

47. GDP diphosphokinase, EC 2.7.6.5
   ATP + GDP → AMP + H+ + Guanosine 3',5'-bis(diphosphate)  (cytosol)
   Genes: CLOINNGCF_964249795_17240

48. Guanosine-3',5'-bis(diphosphate) 3'-diphosphatase, EC 3.1.7.2
   H2O + Guanosine 3',5'-bis(diphosphate) → GDP + Diphosphate  (cytosol)
   Genes: CLOINNGCF_964249795_17240

49. GTP cyclohydrolase I, EC 3.5.4.16
   GTP + H2O → 2-Amino-4-hydroxy-6-(erythro-1,2,3-trihydroxypropyl)dihydropteridine triphosphate + Formate + H+  (cytosol)

50. Dihydroneopterin triphosphate pyrophosphatase, EC 3.6.1.67
   2-Amino-4-hydroxy-6-(erythro-1,2,3-trihydroxypropyl)dihydropteridine triphosphate + H2O → Dihydroneopterin monophosphate + H+ + Diphosphate  (cytosol)
   Genes: CLOINNGCF_964249795_00245 or CLOINNGCF_964249795_05265

51. Dihydroneopterin monophosphate dephosphorylase, EC 3.6.1.-
   Dihydroneopterin monophosphate + H2O → Dihydroneopterin + Phosphate  (cytosol)
   Genes: CLOINNGCF_964249795_00245 or CLOINNGCF_964249795_05265

52. GTP cyclohydrolase II (25drapp), EC 3.5.4.25
   GTP + 3 H2O → 2,5-Diamino-6-(ribosylamino)-4-(3H)-pyrimidinone 5'-phosphate + Formate + 2 H+ + Diphosphate  (cytosol)
   Genes: CLOINNGCF_964249795_00050

53. Diaminohydroxyphosphoribosylaminopryrimidine deaminase (25drapp), EC 3.5.4.26
   2,5-Diamino-6-(ribosylamino)-4-(3H)-pyrimidinone 5'-phosphate + H2O + H+ → 5-Amino-6-(5'-phosphoribosylamino)uracil + Ammonium  (cytosol)
   Genes: CLOINNGCF_964249795_10340

54. 5-amino-6-(5-phosphoribosylamino)uracil reductase, EC 1.1.1.193
   5-Amino-6-(5'-phosphoribosylamino)uracil + H+ + NADPH → 5-Amino-6-(5'-phosphoribitylamino)uracil + NADP+  (cytosol)
   Genes: CLOINNGCF_964249795_00040 or CLOINNGCF_964249795_10340

55. Pyrimidine phosphatase, EC 3.1.3.-, 3.1.3.104
   5-Amino-6-(5'-phosphoribitylamino)uracil + H2O → 4-(1-D-Ribitylamino)-5-aminouracil + Phosphate  (cytosol)
   Genes: CLOINNGCF_964249795_05630

56. GTP diphosphokinase, EC 2.7.6.5
   ATP + GTP → AMP + Guanosine 3'-diphosphate 5'-triphosphate + H+  (cytosol)
   Genes: CLOINNGCF_964249795_03340 or CLOINNGCF_964249795_17240

57. Guanosine 3'-diphosphate 5'-triphosphate 3'-diphosphatase, EC 3.1.7.2
   Guanosine 3'-diphosphate 5'-triphosphate + H2O → GTP + Diphosphate  (cytosol)

58. Hydroxyethylthiazole kinase, EC 2.7.1.50
   4-Methyl-5-(2-hydroxyethyl)-thiazole + ATP → 4-Methyl-5-(2-phosphoethyl)-thiazole + ADP + H+  (cytosol)
   Genes: CLOINNGCF_964249795_10970 or CLOINNGCF_964249795_11380

59. Hydroxymethylpyrimidine kinase (ATP), EC 2.7.1.49
   4-Amino-5-hydroxymethyl-2-methylpyrimidine + ATP → 4-Amino-2-methyl-5-phosphomethylpyrimidine + ADP + H+  (cytosol)
   Genes: CLOINNGCF_964249795_14765

60. Phosphomethylpyrimidine kinase, EC 2.7.4.7
   4-Amino-2-methyl-5-phosphomethylpyrimidine + ATP → 2-Methyl-4-amino-5-hydroxymethylpyrimidine diphosphate + ADP  (cytosol)
   Genes: CLOINNGCF_964249795_08700 or CLOINNGCF_964249795_14765

61. 2-Methyl-4-amino-5-hydroxymethylpyrimidine diphosphatase
   2-Methyl-4-amino-5-hydroxymethylpyrimidine diphosphate + H2O → 4-Amino-2-methyl-5-phosphomethylpyrimidine + H+ + Phosphate  (cytosol)
   Genes: CLOINNGCF_964249795_05635 or CLOINNGCF_964249795_15990

62. Isochorismate synthase, EC 5.4.4.2
   Chorismate ⇌ Isochorismate  (cytosol)

63. Isochorismatase, EC 3.3.2.1
   H2O + Isochorismate → 2,3-Dihydro-2,3-dihydroxybenzoate + Pyruvate  (cytosol)
   Genes: CLOINNGCF_964249795_05550 or CLOINNGCF_964249795_11740 or CLOINNGCF_964249795_12265

64. 2,3-dihydro-2,3-dihydroxybenzoate dehydrogenase, EC 1.3.1.28
   2,3-Dihydro-2,3-dihydroxybenzoate + NAD+ ⇌ 2,3-Dihydroxybenzoate + H+ + NADH  (cytosol)
   Genes: CLOINNGCF_964249795_08300

65. L threonine kinase, EC 2.7.1.177
   ATP + L-Threonine → ADP + H+ + L-Threonine O-3-phosphate  (cytosol)
   Genes: CLOINNGCF_964249795_12480 or CLOINNGCF_964249795_12600

66. NAD diphosphatase, EC 3.6.1.22, 3.6.1.9
   H2O + NAD+ → AMP + 2 H+ + NMN  (cytosol)
   Genes: CLOINNGCF_964249795_04810

67. Nicotinamide-nucleotide adenylyltransferase, EC 2.7.7.1, 2.7.7.18
   ATP + H+ + NMN → NAD+ + Diphosphate  (cytosol)
   Genes: CLOINNGCF_964249795_02585

68. NAD kinase, EC 2.7.1.23
   ATP + NAD+ → ADP + H+ + NADP+  (cytosol)
   Genes: CLOINNGCF_964249795_11270

69. NAD synthase (nh3), EC 6.3.1.5, 6.3.5.1
   ATP + Deamino-NAD+ + Ammonium → AMP + H+ + NAD+ + Diphosphate  (cytosol)
   Genes: CLOINNGCF_964249795_10310

70. Naphthoate synthase, EC 4.1.3.36
   O-Succinylbenzoyl-CoA → CoA + 1,4-Dihydroxy-2-naphthoate  (cytosol)
   Genes: CLOINNGCF_964249795_12725

71. Pyridoxal 5-phosphate phosphatase, EC 3.1.3.74
   H2O + Pyridoxal 5'-phosphate → Phosphate + Pyridoxal  (cytosol)
   Genes: CLOINNGCF_964249795_00525 or CLOINNGCF_964249795_12235 or CLOINNGCF_964249795_15990 or CLOINNGCF_964249795_16700

72. Ribosylnicotinamide kinase, EC 2.7.1.22
   ATP + N Ribosylnicotinamide → ADP + H+ + NMN  (cytosol)

73. Acidphosphatase, EC 3.1.3.2
   2 H2O + Thiamine diphosphate → H+ + 2 Phosphate + Thiamin  (cytosol)
   Genes: CLOINNGCF_964249795_19690

74. Uroporphyrinogen-III synthase, EC 4.2.1.75
   Hydroxymethylbilane → H2O + Uroporphyrinogen III  (cytosol)
   Genes: CLOINNGCF_964249795_02440

75. Uroporphyrinogen methyltransferase, EC 2.1.1.107
   2 S-Adenosyl-L-methionine + Uroporphyrinogen III → 2 S-Adenosyl-L-homocysteine + Dihydrosirohydrochlorin + H+  (cytosol)
   Genes: CLOINNGCF_964249795_02440 or CLOINNGCF_964249795_02455

76. Sirohydrochlorin dehydrogenase (NAD), EC 1.3.1.76
   Dihydrosirohydrochlorin + NAD+ → H+ + NADH + Sirohydrochlorin  (cytosol)
   Genes: CLOINNGCF_964249795_02455

77. Sirohydrochlorin ferrochelatase, EC 4.99.1.4
   Fe2+ + Sirohydrochlorin → 3 H+ + Siroheme  (cytosol)
   Genes: CLOINNGCF_964249795_02455

78. Uroporphyrinogen decarboxylase (uroporphyrinogen III), EC 4.1.1.37
   4 H+ + Uroporphyrinogen III → 4 CO2 + Coproporphyrinogen III  (cytosol)
   Genes: CLOINNGCF_964249795_05020

79. Coproporphyrinogen oxidase (O2 required), EC 1.3.3.3
   Coproporphyrinogen III + 2 H+ + O2 → 2 CO2 + 2 H2O + Protoporphyrinogen IX  (cytosol)
   Genes: CLOINNGCF_964249795_02985

80. Protoporphyrinogen oxidase (aerobic), EC 1.3.3.4
   1.5 O2 + Protoporphyrinogen IX → 3 H2O + Protoporphyrin  (cytosol)
   Genes: CLOINNGCF_964249795_07370 or CLOINNGCF_964249795_21090

81. Ferrochelatase, EC 4.99.1.1
   Fe2+ + Protoporphyrin → 2 H+ + Protoheme  (cytosol)

82. Protoporphyrinogen oxidase (anaerobic), EC 1.3.3.4
   3 Fumarate + Protoporphyrinogen IX → Protoporphyrin + 3 Succinate  (cytosol)
   Genes: CLOINNGCF_964249795_21090

Genes: CLOINNGCF_964249795_05635, CLOINNGCF_964249795_15990, CLOINNGCF_964249795_05440, CLOINNGCF_964249795_17040, CLOINNGCF_964249795_06455, CLOINNGCF_964249795_01330, CLOINNGCF_964249795_00040, CLOINNGCF_964249795_10340, CLOINNGCF_964249795_03755, CLOINNGCF_964249795_10605, CLOINNGCF_964249795_02985, CLOINNGCF_964249795_00050, CLOINNGCF_964249795_08300, CLOINNGCF_964249795_03105, CLOINNGCF_964249795_06075, CLOINNGCF_964249795_13570, CLOINNGCF_964249795_05210, CLOINNGCF_964249795_03375, CLOINNGCF_964249795_03000, CLOINNGCF_964249795_03625, CLOINNGCF_964249795_00245, CLOINNGCF_964249795_05265, CLOINNGCF_964249795_16555, CLOINNGCF_964249795_07770, CLOINNGCF_964249795_16870, CLOINNGCF_964249795_02920, CLOINNGCF_964249795_03380, CLOINNGCF_964249795_03335, CLOINNGCF_964249795_13225, CLOINNGCF_964249795_21075, CLOINNGCF_964249795_02450, CLOINNGCF_964249795_17240, CLOINNGCF_964249795_02430, CLOINNGCF_964249795_09145, CLOINNGCF_964249795_03340, CLOINNGCF_964249795_10970, CLOINNGCF_964249795_11380, CLOINNGCF_964249795_14765, CLOINNGCF_964249795_05550, CLOINNGCF_964249795_11740, CLOINNGCF_964249795_12265, CLOINNGCF_964249795_03630, CLOINNGCF_964249795_12480, CLOINNGCF_964249795_12600, CLOINNGCF_964249795_03605, CLOINNGCF_964249795_13795, CLOINNGCF_964249795_15935, CLOINNGCF_964249795_04810, CLOINNGCF_964249795_11270, CLOINNGCF_964249795_10310, CLOINNGCF_964249795_02585, CLOINNGCF_964249795_03760, CLOINNGCF_964249795_12725, CLOINNGCF_964249795_08990, CLOINNGCF_964249795_16375, CLOINNGCF_964249795_05630, CLOINNGCF_964249795_08700, CLOINNGCF_964249795_08390, CLOINNGCF_964249795_13865, CLOINNGCF_964249795_02445, CLOINNGCF_964249795_08385, CLOINNGCF_964249795_07370, CLOINNGCF_964249795_21090, CLOINNGCF_964249795_02335, CLOINNGCF_964249795_00525, CLOINNGCF_964249795_12235, CLOINNGCF_964249795_16700, CLOINNGCF_964249795_03750, CLOINNGCF_964249795_00045, CLOINNGCF_964249795_00055, CLOINNGCF_964249795_02455, CLOINNGCF_964249795_19690, CLOINNGCF_964249795_01310, CLOINNGCF_964249795_02740, CLOINNGCF_964249795_11245, CLOINNGCF_964249795_10965, CLOINNGCF_964249795_02910, CLOINNGCF_964249795_02440, CLOINNGCF_964249795_05020

Subsystem: Cofactor and Prosthetic Group Biosynthesis